AGORA2 Escherichia coli O104 H4 str Ec11 4984: Selenoamino acid metabolism
Organism: Escherichia coli O104 H4 str Ec11 4984
3 reactions and 5 genes.

reaction | equation | compartment | EC | gene rule | PMID
Se-Adenosylselenohomocysteine Hydrolase | H2O + Se-Adenosylselenohomocysteine => Adenosine + Selenohomocysteine | cytosol | 3.3.1.1 | WP_001007142.1 | -
Selenate Adenylyltransferase | ATP + H+ + selenate => Adenylylselenate + Diphosphate | cytosol | 2.7.7.4 | WP_000184775.1 | -
Selenophosphate Synthase | ATP + H2O + Selenide => AMP + phosphate + Selenophosphate | cytosol | 2.7.9.3 | BAE68_RS02940 or (WP_001351355.1 or WP_000371928.1) | -